E_coli_K12_iJO1366 (ankueken/SCC): Transport, Outer Membrane Porin (part 4 of 6)
Organism: an organism or community that the file does not name
1015 reactions and 7 genes.

507. Indole transport via diffusion (extracellular to periplasm)_k1
   Indole [extracellular space] + Enzyme_GPR_80 → Enzyme_GPR_80_complex
   Genes: b0241 or b0929 or b1377 or b2215

508. IMP transport via diffusion (extracellular to periplasm)_k2
   Enzyme_GPR_80_complex → IMP [periplasm] + Enzyme_GPR_80
   Genes: b0241 or b0929 or b1377 or b2215

509. Indole transport via diffusion (extracellular to periplasm)_k2
   Indole [periplasm] + Enzyme_GPR_80 → Enzyme_GPR_80_complex
   Genes: b0241 or b0929 or b1377 or b2215

510. Indole transport via diffusion (extracellular to periplasm)_k1
   Enzyme_GPR_80_complex → Indole [extracellular space] + Enzyme_GPR_80
   Genes: b0241 or b0929 or b1377 or b2215

511. inositol transport via diffusion (extracellular to periplasm)_k1
   myo-Inositol [extracellular space] + Enzyme_GPR_80 → Enzyme_GPR_80_complex
   Genes: b0241 or b0929 or b1377 or b2215

512. Indole transport via diffusion (extracellular to periplasm)_k2
   Enzyme_GPR_80_complex → Indole [periplasm] + Enzyme_GPR_80
   Genes: b0241 or b0929 or b1377 or b2215

513. inositol transport via diffusion (extracellular to periplasm)_k2
   myo-Inositol [periplasm] + Enzyme_GPR_80 → Enzyme_GPR_80_complex
   Genes: b0241 or b0929 or b1377 or b2215

514. inositol transport via diffusion (extracellular to periplasm)_k1
   Enzyme_GPR_80_complex → myo-Inositol [extracellular space] + Enzyme_GPR_80
   Genes: b0241 or b0929 or b1377 or b2215

515. isethionate transport via diffusion (extracellular to periplasm)_k1
   Isethionic acid [extracellular space] + Enzyme_GPR_80 → Enzyme_GPR_80_complex
   Genes: b0241 or b0929 or b1377 or b2215

516. inositol transport via diffusion (extracellular to periplasm)_k2
   Enzyme_GPR_80_complex → myo-Inositol [periplasm] + Enzyme_GPR_80
   Genes: b0241 or b0929 or b1377 or b2215

517. isethionate transport via diffusion (extracellular to periplasm)_k2
   Isethionic acid [periplasm] + Enzyme_GPR_80 → Enzyme_GPR_80_complex
   Genes: b0241 or b0929 or b1377 or b2215

518. isethionate transport via diffusion (extracellular to periplasm)_k1
   Enzyme_GPR_80_complex → Isethionic acid [extracellular space] + Enzyme_GPR_80
   Genes: b0241 or b0929 or b1377 or b2215

519. potassium transport via diffusion (extracellular to periplasm)_k1
   potassium [extracellular space] + Enzyme_GPR_80 → Enzyme_GPR_80_complex
   Genes: b0241 or b0929 or b1377 or b2215

520. isethionate transport via diffusion (extracellular to periplasm)_k2
   Enzyme_GPR_80_complex → Isethionic acid [periplasm] + Enzyme_GPR_80
   Genes: b0241 or b0929 or b1377 or b2215

521. potassium transport via diffusion (extracellular to periplasm)_k2
   potassium [periplasm] + Enzyme_GPR_80 → Enzyme_GPR_80_complex
   Genes: b0241 or b0929 or b1377 or b2215

522. potassium transport via diffusion (extracellular to periplasm)_k1
   Enzyme_GPR_80_complex → potassium [extracellular space] + Enzyme_GPR_80
   Genes: b0241 or b0929 or b1377 or b2215

523. Lactose transport via diffusion (extracellular to periplasm)_k1
   Lactose [extracellular space] + Enzyme_GPR_80 → Enzyme_GPR_80_complex
   Genes: b0241 or b0929 or b1377 or b2215

524. potassium transport via diffusion (extracellular to periplasm)_k2
   Enzyme_GPR_80_complex → potassium [periplasm] + Enzyme_GPR_80
   Genes: b0241 or b0929 or b1377 or b2215

525. Lactose transport via diffusion (extracellular to periplasm)_k2
   Lactose [periplasm] + Enzyme_GPR_80 → Enzyme_GPR_80_complex
   Genes: b0241 or b0929 or b1377 or b2215

526. Lactose transport via diffusion (extracellular to periplasm)_k1
   Enzyme_GPR_80_complex → Lactose [extracellular space] + Enzyme_GPR_80
   Genes: b0241 or b0929 or b1377 or b2215

527. L-leucine transport via diffusion (extracellular to periplasm)_k1
   L-Leucine [extracellular space] + Enzyme_GPR_80 → Enzyme_GPR_80_complex
   Genes: b0241 or b0929 or b1377 or b2215

528. Lactose transport via diffusion (extracellular to periplasm)_k2
   Enzyme_GPR_80_complex → Lactose [periplasm] + Enzyme_GPR_80
   Genes: b0241 or b0929 or b1377 or b2215

529. L-leucine transport via diffusion (extracellular to periplasm)_k2
   L-Leucine [periplasm] + Enzyme_GPR_80 → Enzyme_GPR_80_complex
   Genes: b0241 or b0929 or b1377 or b2215

530. L-leucine transport via diffusion (extracellular to periplasm)_k1
   Enzyme_GPR_80_complex → L-Leucine [extracellular space] + Enzyme_GPR_80
   Genes: b0241 or b0929 or b1377 or b2215

531. L-lysine transport via diffusion (extracellular to periplasm)_k1
   L-Lysine [extracellular space] + Enzyme_GPR_80 → Enzyme_GPR_80_complex
   Genes: b0241 or b0929 or b1377 or b2215

532. L-leucine transport via diffusion (extracellular to periplasm)_k2
   Enzyme_GPR_80_complex → L-Leucine [periplasm] + Enzyme_GPR_80
   Genes: b0241 or b0929 or b1377 or b2215

533. L-lysine transport via diffusion (extracellular to periplasm)_k2
   L-Lysine [periplasm] + Enzyme_GPR_80 → Enzyme_GPR_80_complex
   Genes: b0241 or b0929 or b1377 or b2215

534. L-lysine transport via diffusion (extracellular to periplasm)_k1
   Enzyme_GPR_80_complex → L-Lysine [extracellular space] + Enzyme_GPR_80
   Genes: b0241 or b0929 or b1377 or b2215

535. L-Lyxose transport via diffusion (extracellular to periplasm)_k1
   L-Lyxose [extracellular space] + Enzyme_GPR_80 → Enzyme_GPR_80_complex
   Genes: b0241 or b0929 or b1377 or b2215

536. L-lysine transport via diffusion (extracellular to periplasm)_k2
   Enzyme_GPR_80_complex → L-Lysine [periplasm] + Enzyme_GPR_80
   Genes: b0241 or b0929 or b1377 or b2215

537. L-Lyxose transport via diffusion (extracellular to periplasm)_k2
   L-Lyxose [periplasm] + Enzyme_GPR_80 → Enzyme_GPR_80_complex
   Genes: b0241 or b0929 or b1377 or b2215

538. L-Lyxose transport via diffusion (extracellular to periplasm)_k1
   Enzyme_GPR_80_complex → L-Lyxose [extracellular space] + Enzyme_GPR_80
   Genes: b0241 or b0929 or b1377 or b2215

539. Malate transport via diffusion (extracellular to periplasm)_k1
   L-Malate [extracellular space] + Enzyme_GPR_80 → Enzyme_GPR_80_complex
   Genes: b0241 or b0929 or b1377 or b2215

540. L-Lyxose transport via diffusion (extracellular to periplasm)_k2
   Enzyme_GPR_80_complex → L-Lyxose [periplasm] + Enzyme_GPR_80
   Genes: b0241 or b0929 or b1377 or b2215

541. Malate transport via diffusion (extracellular to periplasm)_k2
   L-Malate [periplasm] + Enzyme_GPR_80 → Enzyme_GPR_80_complex
   Genes: b0241 or b0929 or b1377 or b2215

542. Malate transport via diffusion (extracellular to periplasm)_k1
   Enzyme_GPR_80_complex → L-Malate [extracellular space] + Enzyme_GPR_80
   Genes: b0241 or b0929 or b1377 or b2215

543. Mannose 6-phosphate transport via diffusion (extracellular to periplasm)_k1
   D-Mannose 6-phosphate [extracellular space] + Enzyme_GPR_80 → Enzyme_GPR_80_complex
   Genes: b0241 or b0929 or b1377 or b2215

544. Malate transport via diffusion (extracellular to periplasm)_k2
   Enzyme_GPR_80_complex → L-Malate [periplasm] + Enzyme_GPR_80
   Genes: b0241 or b0929 or b1377 or b2215

545. Mannose 6-phosphate transport via diffusion (extracellular to periplasm)_k2
   D-Mannose 6-phosphate [periplasm] + Enzyme_GPR_80 → Enzyme_GPR_80_complex
   Genes: b0241 or b0929 or b1377 or b2215

546. Mannose 6-phosphate transport via diffusion (extracellular to periplasm)_k1
   Enzyme_GPR_80_complex → D-Mannose 6-phosphate [extracellular space] + Enzyme_GPR_80
   Genes: b0241 or b0929 or b1377 or b2215

547. 2-O-alpha-mannosyl-D-glycerate transport via diffusion (extracellular to periplasm)_k1
   2(alpha-D-Mannosyl)-D-glycerate [extracellular space] + Enzyme_GPR_80 → Enzyme_GPR_80_complex
   Genes: b0241 or b0929 or b1377 or b2215

548. Mannose 6-phosphate transport via diffusion (extracellular to periplasm)_k2
   Enzyme_GPR_80_complex → D-Mannose 6-phosphate [periplasm] + Enzyme_GPR_80
   Genes: b0241 or b0929 or b1377 or b2215

549. 2-O-alpha-mannosyl-D-glycerate transport via diffusion (extracellular to periplasm)_k2
   2(alpha-D-Mannosyl)-D-glycerate [periplasm] + Enzyme_GPR_80 → Enzyme_GPR_80_complex
   Genes: b0241 or b0929 or b1377 or b2215

550. 2-O-alpha-mannosyl-D-glycerate transport via diffusion (extracellular to periplasm)_k1
   Enzyme_GPR_80_complex → 2(alpha-D-Mannosyl)-D-glycerate [extracellular space] + Enzyme_GPR_80
   Genes: b0241 or b0929 or b1377 or b2215

551. D-mannose transport via diffusion (extracellular to periplasm)_k1
   D-Mannose [extracellular space] + Enzyme_GPR_80 → Enzyme_GPR_80_complex
   Genes: b0241 or b0929 or b1377 or b2215

552. 2-O-alpha-mannosyl-D-glycerate transport via diffusion (extracellular to periplasm)_k2
   Enzyme_GPR_80_complex → 2(alpha-D-Mannosyl)-D-glycerate [periplasm] + Enzyme_GPR_80
   Genes: b0241 or b0929 or b1377 or b2215

553. D-mannose transport via diffusion (extracellular to periplasm)_k2
   D-Mannose [periplasm] + Enzyme_GPR_80 → Enzyme_GPR_80_complex
   Genes: b0241 or b0929 or b1377 or b2215

554. D-mannose transport via diffusion (extracellular to periplasm)_k1
   Enzyme_GPR_80_complex → D-Mannose [extracellular space] + Enzyme_GPR_80
   Genes: b0241 or b0929 or b1377 or b2215

555. melibiose transport via diffusion (extracellular to periplasm)_k1
   Melibiose [extracellular space] + Enzyme_GPR_80 → Enzyme_GPR_80_complex
   Genes: b0241 or b0929 or b1377 or b2215

556. D-mannose transport via diffusion (extracellular to periplasm)_k2
   Enzyme_GPR_80_complex → D-Mannose [periplasm] + Enzyme_GPR_80
   Genes: b0241 or b0929 or b1377 or b2215

557. melibiose transport via diffusion (extracellular to periplasm)_k2
   Melibiose [periplasm] + Enzyme_GPR_80 → Enzyme_GPR_80_complex
   Genes: b0241 or b0929 or b1377 or b2215

558. melibiose transport via diffusion (extracellular to periplasm)_k1
   Enzyme_GPR_80_complex → Melibiose [extracellular space] + Enzyme_GPR_80
   Genes: b0241 or b0929 or b1377 or b2215

559. L-methionine S-oxide diffusion (extracellular)_k1
   L-Methionine Sulfoxide [extracellular space] + Enzyme_GPR_80 → Enzyme_GPR_80_complex
   Genes: b0241 or b0929 or b1377 or b2215

560. melibiose transport via diffusion (extracellular to periplasm)_k2
   Enzyme_GPR_80_complex → Melibiose [periplasm] + Enzyme_GPR_80
   Genes: b0241 or b0929 or b1377 or b2215

561. L-methionine S-oxide diffusion (extracellular)_k2
   L-Methionine Sulfoxide [periplasm] + Enzyme_GPR_80 → Enzyme_GPR_80_complex
   Genes: b0241 or b0929 or b1377 or b2215

562. L-methionine S-oxide diffusion (extracellular)_k1
   Enzyme_GPR_80_complex → L-Methionine Sulfoxide [extracellular space] + Enzyme_GPR_80
   Genes: b0241 or b0929 or b1377 or b2215

563. L-methionine R-oxide diffusion (extracellular)_k1
   L-methionine-R-sulfoxide [extracellular space] + Enzyme_GPR_80 → Enzyme_GPR_80_complex
   Genes: b0241 or b0929 or b1377 or b2215

564. L-methionine S-oxide diffusion (extracellular)_k2
   Enzyme_GPR_80_complex → L-Methionine Sulfoxide [periplasm] + Enzyme_GPR_80
   Genes: b0241 or b0929 or b1377 or b2215

565. L-methionine R-oxide diffusion (extracellular)_k2
   L-methionine-R-sulfoxide [periplasm] + Enzyme_GPR_80 → Enzyme_GPR_80_complex
   Genes: b0241 or b0929 or b1377 or b2215

566. L-methionine R-oxide diffusion (extracellular)_k1
   Enzyme_GPR_80_complex → L-methionine-R-sulfoxide [extracellular space] + Enzyme_GPR_80
   Genes: b0241 or b0929 or b1377 or b2215

567. L-methionine transport via diffusion (extracellular to periplasm)_k1
   L-Methionine [extracellular space] + Enzyme_GPR_80 → Enzyme_GPR_80_complex
   Genes: b0241 or b0929 or b1377 or b2215

568. L-methionine R-oxide diffusion (extracellular)_k2
   Enzyme_GPR_80_complex → L-methionine-R-sulfoxide [periplasm] + Enzyme_GPR_80
   Genes: b0241 or b0929 or b1377 or b2215

569. L-methionine transport via diffusion (extracellular to periplasm)_k2
   L-Methionine [periplasm] + Enzyme_GPR_80 → Enzyme_GPR_80_complex
   Genes: b0241 or b0929 or b1377 or b2215

570. L-methionine transport via diffusion (extracellular to periplasm)_k1
   Enzyme_GPR_80_complex → L-Methionine [extracellular space] + Enzyme_GPR_80
   Genes: b0241 or b0929 or b1377 or b2215

571. magnesium (Mg+2) transport via diffusion (extracellular to periplasm)_k1
   magnesium [extracellular space] + Enzyme_GPR_80 → Enzyme_GPR_80_complex
   Genes: b0241 or b0929 or b1377 or b2215

572. L-methionine transport via diffusion (extracellular to periplasm)_k2
   Enzyme_GPR_80_complex → L-Methionine [periplasm] + Enzyme_GPR_80
   Genes: b0241 or b0929 or b1377 or b2215

573. magnesium (Mg+2) transport via diffusion (extracellular to periplasm)_k2
   magnesium [periplasm] + Enzyme_GPR_80 → Enzyme_GPR_80_complex
   Genes: b0241 or b0929 or b1377 or b2215

574. magnesium (Mg+2) transport via diffusion (extracellular to periplasm)_k1
   Enzyme_GPR_80_complex → magnesium [extracellular space] + Enzyme_GPR_80
   Genes: b0241 or b0929 or b1377 or b2215

575. S-methyl-L-methionine transport via diffusion (extracellular to periplasm)_k1
   S-Methyl-L-methionine [extracellular space] + Enzyme_GPR_80 → Enzyme_GPR_80_complex
   Genes: b0241 or b0929 or b1377 or b2215

576. magnesium (Mg+2) transport via diffusion (extracellular to periplasm)_k2
   Enzyme_GPR_80_complex → magnesium [periplasm] + Enzyme_GPR_80
   Genes: b0241 or b0929 or b1377 or b2215

577. S-methyl-L-methionine transport via diffusion (extracellular to periplasm)_k2
   S-Methyl-L-methionine [periplasm] + Enzyme_GPR_80 → Enzyme_GPR_80_complex
   Genes: b0241 or b0929 or b1377 or b2215

578. S-methyl-L-methionine transport via diffusion (extracellular to periplasm)_k1
   Enzyme_GPR_80_complex → S-Methyl-L-methionine [extracellular space] + Enzyme_GPR_80
   Genes: b0241 or b0929 or b1377 or b2215

579. mannitol transport via diffusion (extracellular to periplasm)_k1
   D-Mannitol [extracellular space] + Enzyme_GPR_80 → Enzyme_GPR_80_complex
   Genes: b0241 or b0929 or b1377 or b2215

580. S-methyl-L-methionine transport via diffusion (extracellular to periplasm)_k2
   Enzyme_GPR_80_complex → S-Methyl-L-methionine [periplasm] + Enzyme_GPR_80
   Genes: b0241 or b0929 or b1377 or b2215

581. mannitol transport via diffusion (extracellular to periplasm)_k2
   D-Mannitol [periplasm] + Enzyme_GPR_80 → Enzyme_GPR_80_complex
   Genes: b0241 or b0929 or b1377 or b2215

582. mannitol transport via diffusion (extracellular to periplasm)_k1
   Enzyme_GPR_80_complex → D-Mannitol [extracellular space] + Enzyme_GPR_80
   Genes: b0241 or b0929 or b1377 or b2215

583. Manganese (Mn+2) transport via diffusion (extracellular to periplasm)_k1
   Mn2+ [extracellular space] + Enzyme_GPR_80 → Enzyme_GPR_80_complex
   Genes: b0241 or b0929 or b1377 or b2215

584. mannitol transport via diffusion (extracellular to periplasm)_k2
   Enzyme_GPR_80_complex → D-Mannitol [periplasm] + Enzyme_GPR_80
   Genes: b0241 or b0929 or b1377 or b2215

585. Manganese (Mn+2) transport via diffusion (extracellular to periplasm)_k2
   Mn2+ [periplasm] + Enzyme_GPR_80 → Enzyme_GPR_80_complex
   Genes: b0241 or b0929 or b1377 or b2215

586. Manganese (Mn+2) transport via diffusion (extracellular to periplasm)_k1
   Enzyme_GPR_80_complex → Mn2+ [extracellular space] + Enzyme_GPR_80
   Genes: b0241 or b0929 or b1377 or b2215

587. molybdate transport via diffusion (extracellular to periplasm)_k1
   Molybdate [extracellular space] + Enzyme_GPR_80 → Enzyme_GPR_80_complex
   Genes: b0241 or b0929 or b1377 or b2215

588. Manganese (Mn+2) transport via diffusion (extracellular to periplasm)_k2
   Enzyme_GPR_80_complex → Mn2+ [periplasm] + Enzyme_GPR_80
   Genes: b0241 or b0929 or b1377 or b2215

589. molybdate transport via diffusion (extracellular to periplasm)_k2
   Molybdate [periplasm] + Enzyme_GPR_80 → Enzyme_GPR_80_complex
   Genes: b0241 or b0929 or b1377 or b2215

590. molybdate transport via diffusion (extracellular to periplasm)_k1
   Enzyme_GPR_80_complex → Molybdate [extracellular space] + Enzyme_GPR_80
   Genes: b0241 or b0929 or b1377 or b2215

591. methanesulfonate transport via diffusion (extracellular to periplasm)_k1
   methanesulfonate [extracellular space] + Enzyme_GPR_80 → Enzyme_GPR_80_complex
   Genes: b0241 or b0929 or b1377 or b2215

592. molybdate transport via diffusion (extracellular to periplasm)_k2
   Enzyme_GPR_80_complex → Molybdate [periplasm] + Enzyme_GPR_80
   Genes: b0241 or b0929 or b1377 or b2215

593. methanesulfonate transport via diffusion (extracellular to periplasm)_k2
   methanesulfonate [periplasm] + Enzyme_GPR_80 → Enzyme_GPR_80_complex
   Genes: b0241 or b0929 or b1377 or b2215

594. methanesulfonate transport via diffusion (extracellular to periplasm)_k1
   Enzyme_GPR_80_complex → methanesulfonate [extracellular space] + Enzyme_GPR_80
   Genes: b0241 or b0929 or b1377 or b2215

595. nitrious oxide transport via diffusion (extracellular to periplasm)_k1
   Nitrous oxide [extracellular space] + Enzyme_GPR_80 → Enzyme_GPR_80_complex
   Genes: b0241 or b0929 or b1377 or b2215

596. methanesulfonate transport via diffusion (extracellular to periplasm)_k2
   Enzyme_GPR_80_complex → methanesulfonate [periplasm] + Enzyme_GPR_80
   Genes: b0241 or b0929 or b1377 or b2215

597. nitrious oxide transport via diffusion (extracellular to periplasm)_k2
   Nitrous oxide [periplasm] + Enzyme_GPR_80 → Enzyme_GPR_80_complex
   Genes: b0241 or b0929 or b1377 or b2215

598. nitrious oxide transport via diffusion (extracellular to periplasm)_k1
   Enzyme_GPR_80_complex → Nitrous oxide [extracellular space] + Enzyme_GPR_80
   Genes: b0241 or b0929 or b1377 or b2215

599. Nicotinic acid transport via diffusion (extracellular to periplasm)_k1
   Nicotinate [extracellular space] + Enzyme_GPR_80 → Enzyme_GPR_80_complex
   Genes: b0241 or b0929 or b1377 or b2215

600. nitrious oxide transport via diffusion (extracellular to periplasm)_k2
   Enzyme_GPR_80_complex → Nitrous oxide [periplasm] + Enzyme_GPR_80
   Genes: b0241 or b0929 or b1377 or b2215

601. Nicotinic acid transport via diffusion (extracellular to periplasm)_k2
   Nicotinate [periplasm] + Enzyme_GPR_80 → Enzyme_GPR_80_complex
   Genes: b0241 or b0929 or b1377 or b2215

602. Nicotinic acid transport via diffusion (extracellular to periplasm)_k1
   Enzyme_GPR_80_complex → Nicotinate [extracellular space] + Enzyme_GPR_80
   Genes: b0241 or b0929 or b1377 or b2215

603. ammonia transport via diffusion (extracellular to periplasm)_k1
   Ammonium [extracellular space] + Enzyme_GPR_80 → Enzyme_GPR_80_complex
   Genes: b0241 or b0929 or b1377 or b2215

604. Nicotinic acid transport via diffusion (extracellular to periplasm)_k2
   Enzyme_GPR_80_complex → Nicotinate [periplasm] + Enzyme_GPR_80
   Genes: b0241 or b0929 or b1377 or b2215

605. ammonia transport via diffusion (extracellular to periplasm)_k2
   Ammonium [periplasm] + Enzyme_GPR_80 → Enzyme_GPR_80_complex
   Genes: b0241 or b0929 or b1377 or b2215

606. ammonia transport via diffusion (extracellular to periplasm)_k1
   Enzyme_GPR_80_complex → Ammonium [extracellular space] + Enzyme_GPR_80
   Genes: b0241 or b0929 or b1377 or b2215

607. nickel transport via diffusion (extracellular to periplasm)_k1
   nickel [extracellular space] + Enzyme_GPR_80 → Enzyme_GPR_80_complex
   Genes: b0241 or b0929 or b1377 or b2215

608. ammonia transport via diffusion (extracellular to periplasm)_k2
   Enzyme_GPR_80_complex → Ammonium [periplasm] + Enzyme_GPR_80
   Genes: b0241 or b0929 or b1377 or b2215

609. nickel transport via diffusion (extracellular to periplasm)_k2
   nickel [periplasm] + Enzyme_GPR_80 → Enzyme_GPR_80_complex
   Genes: b0241 or b0929 or b1377 or b2215

610. nickel transport via diffusion (extracellular to periplasm)_k1
   Enzyme_GPR_80_complex → nickel [extracellular space] + Enzyme_GPR_80
   Genes: b0241 or b0929 or b1377 or b2215

611. NMN transport via diffusion (extracellular to periplasm)_k1
   NMN [extracellular space] + Enzyme_GPR_80 → Enzyme_GPR_80_complex
   Genes: b0241 or b0929 or b1377 or b2215

612. nickel transport via diffusion (extracellular to periplasm)_k2
   Enzyme_GPR_80_complex → nickel [periplasm] + Enzyme_GPR_80
   Genes: b0241 or b0929 or b1377 or b2215

613. NMN transport via diffusion (extracellular to periplasm)_k2
   NMN [periplasm] + Enzyme_GPR_80 → Enzyme_GPR_80_complex
   Genes: b0241 or b0929 or b1377 or b2215

614. NMN transport via diffusion (extracellular to periplasm)_k1
   Enzyme_GPR_80_complex → NMN [extracellular space] + Enzyme_GPR_80
   Genes: b0241 or b0929 or b1377 or b2215

615. nitrite transport via diffusion (extracellular to periplasm)_k1
   Nitrite [extracellular space] + Enzyme_GPR_80 → Enzyme_GPR_80_complex
   Genes: b0241 or b0929 or b1377 or b2215

616. NMN transport via diffusion (extracellular to periplasm)_k2
   Enzyme_GPR_80_complex → NMN [periplasm] + Enzyme_GPR_80
   Genes: b0241 or b0929 or b1377 or b2215

617. nitrite transport via diffusion (extracellular to periplasm)_k2
   Nitrite [periplasm] + Enzyme_GPR_80 → Enzyme_GPR_80_complex
   Genes: b0241 or b0929 or b1377 or b2215

618. nitrite transport via diffusion (extracellular to periplasm)_k1
   Enzyme_GPR_80_complex → Nitrite [extracellular space] + Enzyme_GPR_80
   Genes: b0241 or b0929 or b1377 or b2215

619. nitric oxide transport via diffusion (extracellular to periplasm)_k1
   Nitric oxide [extracellular space] + Enzyme_GPR_80 → Enzyme_GPR_80_complex
   Genes: b0241 or b0929 or b1377 or b2215

620. nitrite transport via diffusion (extracellular to periplasm)_k2
   Enzyme_GPR_80_complex → Nitrite [periplasm] + Enzyme_GPR_80
   Genes: b0241 or b0929 or b1377 or b2215

621. nitric oxide transport via diffusion (extracellular to periplasm)_k2
   Nitric oxide [periplasm] + Enzyme_GPR_80 → Enzyme_GPR_80_complex
   Genes: b0241 or b0929 or b1377 or b2215

622. nitric oxide transport via diffusion (extracellular to periplasm)_k1
   Enzyme_GPR_80_complex → Nitric oxide [extracellular space] + Enzyme_GPR_80
   Genes: b0241 or b0929 or b1377 or b2215

623. oxygen transport via diffusion (extracellular to periplasm)_k1
   O2 [extracellular space] + Enzyme_GPR_80 → Enzyme_GPR_80_complex
   Genes: b0241 or b0929 or b1377 or b2215

624. nitric oxide transport via diffusion (extracellular to periplasm)_k2
   Enzyme_GPR_80_complex → Nitric oxide [periplasm] + Enzyme_GPR_80
   Genes: b0241 or b0929 or b1377 or b2215

625. oxygen transport via diffusion (extracellular to periplasm)_k2
   O2 [periplasm] + Enzyme_GPR_80 → Enzyme_GPR_80_complex
   Genes: b0241 or b0929 or b1377 or b2215

626. oxygen transport via diffusion (extracellular to periplasm)_k1
   Enzyme_GPR_80_complex → O2 [extracellular space] + Enzyme_GPR_80
   Genes: b0241 or b0929 or b1377 or b2215

627. Octanoate transport via diffusion (extracellular to periplasm)_k1
   octanoate (n-C8:0) [extracellular space] + Enzyme_GPR_80 → Enzyme_GPR_80_complex
   Genes: b0241 or b0929 or b1377 or b2215

628. oxygen transport via diffusion (extracellular to periplasm)_k2
   Enzyme_GPR_80_complex → O2 [periplasm] + Enzyme_GPR_80
   Genes: b0241 or b0929 or b1377 or b2215

629. Octanoate transport via diffusion (extracellular to periplasm)_k2
   octanoate (n-C8:0) [periplasm] + Enzyme_GPR_80 → Enzyme_GPR_80_complex
   Genes: b0241 or b0929 or b1377 or b2215

630. Octanoate transport via diffusion (extracellular to periplasm)_k1
   Enzyme_GPR_80_complex → octanoate (n-C8:0) [extracellular space] + Enzyme_GPR_80
   Genes: b0241 or b0929 or b1377 or b2215

631. ornithine transport via diffusion (extracellular to periplasm)_k1
   Ornithine [extracellular space] + Enzyme_GPR_80 → Enzyme_GPR_80_complex
   Genes: b0241 or b0929 or b1377 or b2215

632. Octanoate transport via diffusion (extracellular to periplasm)_k2
   Enzyme_GPR_80_complex → octanoate (n-C8:0) [periplasm] + Enzyme_GPR_80
   Genes: b0241 or b0929 or b1377 or b2215

633. ornithine transport via diffusion (extracellular to periplasm)_k2
   Ornithine [periplasm] + Enzyme_GPR_80 → Enzyme_GPR_80_complex
   Genes: b0241 or b0929 or b1377 or b2215

634. ornithine transport via diffusion (extracellular to periplasm)_k1
   Enzyme_GPR_80_complex → Ornithine [extracellular space] + Enzyme_GPR_80
   Genes: b0241 or b0929 or b1377 or b2215

635. phenethylacetaldehyde transport via diffusion (extracellular to periplasm)_k1
   Phenylacetaldehyde [extracellular space] + Enzyme_GPR_80 → Enzyme_GPR_80_complex
   Genes: b0241 or b0929 or b1377 or b2215

636. ornithine transport via diffusion (extracellular to periplasm)_k2
   Enzyme_GPR_80_complex → Ornithine [periplasm] + Enzyme_GPR_80
   Genes: b0241 or b0929 or b1377 or b2215

637. phenethylacetaldehyde transport via diffusion (extracellular to periplasm)_k2
   Phenylacetaldehyde [periplasm] + Enzyme_GPR_80 → Enzyme_GPR_80_complex
   Genes: b0241 or b0929 or b1377 or b2215

638. phenethylacetaldehyde transport via diffusion (extracellular to periplasm)_k1
   Enzyme_GPR_80_complex → Phenylacetaldehyde [extracellular space] + Enzyme_GPR_80
   Genes: b0241 or b0929 or b1377 or b2215

639. phenethylamine transport via diffusion (extracellular to periplasm)_k1
   Phenethylamine [extracellular space] + Enzyme_GPR_80 → Enzyme_GPR_80_complex
   Genes: b0241 or b0929 or b1377 or b2215

640. phenethylacetaldehyde transport via diffusion (extracellular to periplasm)_k2
   Enzyme_GPR_80_complex → Phenylacetaldehyde [periplasm] + Enzyme_GPR_80
   Genes: b0241 or b0929 or b1377 or b2215

641. phenethylamine transport via diffusion (extracellular to periplasm)_k2
   Phenethylamine [periplasm] + Enzyme_GPR_80 → Enzyme_GPR_80_complex
   Genes: b0241 or b0929 or b1377 or b2215

642. phenethylamine transport via diffusion (extracellular to periplasm)_k1
   Enzyme_GPR_80_complex → Phenethylamine [extracellular space] + Enzyme_GPR_80
   Genes: b0241 or b0929 or b1377 or b2215

643. L-phenylalanine transport via diffusion (extracellular to periplasm)_k1
   L-Phenylalanine [extracellular space] + Enzyme_GPR_80 → Enzyme_GPR_80_complex
   Genes: b0241 or b0929 or b1377 or b2215

644. phenethylamine transport via diffusion (extracellular to periplasm)_k2
   Enzyme_GPR_80_complex → Phenethylamine [periplasm] + Enzyme_GPR_80
   Genes: b0241 or b0929 or b1377 or b2215

645. L-phenylalanine transport via diffusion (extracellular to periplasm)_k2
   L-Phenylalanine [periplasm] + Enzyme_GPR_80 → Enzyme_GPR_80_complex
   Genes: b0241 or b0929 or b1377 or b2215

646. L-phenylalanine transport via diffusion (extracellular to periplasm)_k1
   Enzyme_GPR_80_complex → L-Phenylalanine [extracellular space] + Enzyme_GPR_80
   Genes: b0241 or b0929 or b1377 or b2215

647. phosphate transport via diffusion (extracellular to periplasm)_k1
   Phosphate [extracellular space] + Enzyme_GPR_80 → Enzyme_GPR_80_complex
   Genes: b0241 or b0929 or b1377 or b2215

648. L-phenylalanine transport via diffusion (extracellular to periplasm)_k2
   Enzyme_GPR_80_complex → L-Phenylalanine [periplasm] + Enzyme_GPR_80
   Genes: b0241 or b0929 or b1377 or b2215

649. phosphate transport via diffusion (extracellular to periplasm)_k2
   Phosphate [periplasm] + Enzyme_GPR_80 → Enzyme_GPR_80_complex
   Genes: b0241 or b0929 or b1377 or b2215

650. phosphate transport via diffusion (extracellular to periplasm)_k1
   Enzyme_GPR_80_complex → Phosphate [extracellular space] + Enzyme_GPR_80
   Genes: b0241 or b0929 or b1377 or b2215

651. Pantothenate transport via diffusion (extracellular to periplasm)_k1
   (R)-Pantothenate [extracellular space] + Enzyme_GPR_80 → Enzyme_GPR_80_complex
   Genes: b0241 or b0929 or b1377 or b2215

652. phosphate transport via diffusion (extracellular to periplasm)_k2
   Enzyme_GPR_80_complex → Phosphate [periplasm] + Enzyme_GPR_80
   Genes: b0241 or b0929 or b1377 or b2215

653. Pantothenate transport via diffusion (extracellular to periplasm)_k2
   (R)-Pantothenate [periplasm] + Enzyme_GPR_80 → Enzyme_GPR_80_complex
   Genes: b0241 or b0929 or b1377 or b2215

654. Pantothenate transport via diffusion (extracellular to periplasm)_k1
   Enzyme_GPR_80_complex → (R)-Pantothenate [extracellular space] + Enzyme_GPR_80
   Genes: b0241 or b0929 or b1377 or b2215

655. propanal transport via diffusion (extracellular to periplasm)_k1
   Propanal [extracellular space] + Enzyme_GPR_80 → Enzyme_GPR_80_complex
   Genes: b0241 or b0929 or b1377 or b2215

656. Pantothenate transport via diffusion (extracellular to periplasm)_k2
   Enzyme_GPR_80_complex → (R)-Pantothenate [periplasm] + Enzyme_GPR_80
   Genes: b0241 or b0929 or b1377 or b2215

657. propanal transport via diffusion (extracellular to periplasm)_k2
   Propanal [periplasm] + Enzyme_GPR_80 → Enzyme_GPR_80_complex
   Genes: b0241 or b0929 or b1377 or b2215

658. propanal transport via diffusion (extracellular to periplasm)_k1
   Enzyme_GPR_80_complex → Propanal [extracellular space] + Enzyme_GPR_80
   Genes: b0241 or b0929 or b1377 or b2215

659. 3-phenylpropionate transport via diffusion (extracellular to periplasm)_k1
   Phenylpropanoate [extracellular space] + Enzyme_GPR_80 → Enzyme_GPR_80_complex
   Genes: b0241 or b0929 or b1377 or b2215

660. propanal transport via diffusion (extracellular to periplasm)_k2
   Enzyme_GPR_80_complex → Propanal [periplasm] + Enzyme_GPR_80
   Genes: b0241 or b0929 or b1377 or b2215

661. 3-phenylpropionate transport via diffusion (extracellular to periplasm)_k2
   Phenylpropanoate [periplasm] + Enzyme_GPR_80 → Enzyme_GPR_80_complex
   Genes: b0241 or b0929 or b1377 or b2215

662. 3-phenylpropionate transport via diffusion (extracellular to periplasm)_k1
   Enzyme_GPR_80_complex → Phenylpropanoate [extracellular space] + Enzyme_GPR_80
   Genes: b0241 or b0929 or b1377 or b2215

663. Phosphonate transport via diffusion (extracellular to periplasm)_k1
   Phosphonate [extracellular space] + Enzyme_GPR_80 → Enzyme_GPR_80_complex
   Genes: b0241 or b0929 or b1377 or b2215

664. 3-phenylpropionate transport via diffusion (extracellular to periplasm)_k2
   Enzyme_GPR_80_complex → Phenylpropanoate [periplasm] + Enzyme_GPR_80
   Genes: b0241 or b0929 or b1377 or b2215

665. Phosphonate transport via diffusion (extracellular to periplasm)_k2
   Phosphonate [periplasm] + Enzyme_GPR_80 → Enzyme_GPR_80_complex
   Genes: b0241 or b0929 or b1377 or b2215

666. Phosphonate transport via diffusion (extracellular to periplasm)_k1
   Enzyme_GPR_80_complex → Phosphonate [extracellular space] + Enzyme_GPR_80
   Genes: b0241 or b0929 or b1377 or b2215

667. L-Prolinylglycine transport via diffusion (extracellular to periplasm)_k1
   L-Prolinylglycine [extracellular space] + Enzyme_GPR_80 → Enzyme_GPR_80_complex
   Genes: b0241 or b0929 or b1377 or b2215

668. Phosphonate transport via diffusion (extracellular to periplasm)_k2
   Enzyme_GPR_80_complex → Phosphonate [periplasm] + Enzyme_GPR_80
   Genes: b0241 or b0929 or b1377 or b2215

669. L-Prolinylglycine transport via diffusion (extracellular to periplasm)_k2
   L-Prolinylglycine [periplasm] + Enzyme_GPR_80 → Enzyme_GPR_80_complex
   Genes: b0241 or b0929 or b1377 or b2215

670. L-Prolinylglycine transport via diffusion (extracellular to periplasm)_k1
   Enzyme_GPR_80_complex → L-Prolinylglycine [extracellular space] + Enzyme_GPR_80
   Genes: b0241 or b0929 or b1377 or b2215

671. phospho-L-serine transport via diffusion (extracellular to periplasm)_k1
   O-Phospho-L-serine [extracellular space] + Enzyme_GPR_80 → Enzyme_GPR_80_complex
   Genes: b0241 or b0929 or b1377 or b2215

672. L-Prolinylglycine transport via diffusion (extracellular to periplasm)_k2
   Enzyme_GPR_80_complex → L-Prolinylglycine [periplasm] + Enzyme_GPR_80
   Genes: b0241 or b0929 or b1377 or b2215

673. phospho-L-serine transport via diffusion (extracellular to periplasm)_k2
   O-Phospho-L-serine [periplasm] + Enzyme_GPR_80 → Enzyme_GPR_80_complex
   Genes: b0241 or b0929 or b1377 or b2215

674. phospho-L-serine transport via diffusion (extracellular to periplasm)_k1
   Enzyme_GPR_80_complex → O-Phospho-L-serine [extracellular space] + Enzyme_GPR_80
   Genes: b0241 or b0929 or b1377 or b2215

675. putrescine transport via diffusion (extracellular to periplasm)_k1
   Putrescine [extracellular space] + Enzyme_GPR_80 → Enzyme_GPR_80_complex
   Genes: b0241 or b0929 or b1377 or b2215

676. phospho-L-serine transport via diffusion (extracellular to periplasm)_k2
   Enzyme_GPR_80_complex → O-Phospho-L-serine [periplasm] + Enzyme_GPR_80
   Genes: b0241 or b0929 or b1377 or b2215

677. putrescine transport via diffusion (extracellular to periplasm)_k2
   Putrescine [periplasm] + Enzyme_GPR_80 → Enzyme_GPR_80_complex
   Genes: b0241 or b0929 or b1377 or b2215

678. putrescine transport via diffusion (extracellular to periplasm)_k1
   Enzyme_GPR_80_complex → Putrescine [extracellular space] + Enzyme_GPR_80
   Genes: b0241 or b0929 or b1377 or b2215